Nucleotide metabolism in Homo sapiens (part 2 of 2)
Subsystem of ecModel_batch (SysBioChalmers/EnzymeConstrained_humanModels), a genome-scale metabolic model of Homo sapiens. It holds 439 reactions and 142 genes.

reaction | equation | compartment | EC | gene rule | PMID
HMR_8459No1: (No1) | ADP [nucleus] + dCDP [nucleus] + 1.4775e-06 prot_P30085 [extracellular] -> ATP [nucleus] + dCMP [nucleus] | several | - | CMPK1 | -
HMR_8462_REVNo1: (reversible) (No1) | dCMP [nucleus] + GTP [nucleus] + 3.8052e-06 prot_P30085 [extracellular] -> dCDP [nucleus] + GDP [nucleus] | several | - | CMPK1 | -
HMR_8462No1: (No1) | dCDP [nucleus] + GDP [nucleus] + 7.3099e-06 prot_P30085 [extracellular] -> dCMP [nucleus] + GTP [nucleus] | several | - | CMPK1 | -
HMR_8472No1: (No1) | CDP [nucleus] + dCDP [nucleus] + 1.4775e-06 prot_P30085 [extracellular] -> CMP [nucleus] + dCTP [nucleus] | several | - | CMPK1 | -
HMR_7872_REVNo1: (reversible) (No1) | dCTP [nucleus] + UMP [nucleus] + 1.4775e-06 prot_P30085 [extracellular] -> dCDP [nucleus] + UDP [nucleus] | several | - | CMPK1 | -
arm_HMR_7891_REV: (reversible) (arm) | ATP + dCDP -> pmet_HMR_7891_REV | nucleus | - | NME1-NME2 or NME1 or NME2 | -
HMR_7891_REVNo1: (reversible) (No1) | 1.0522e-06 prot_P15531 [extracellular] + pmet_HMR_7891_REV [nucleus] -> ADP [nucleus] + dCTP [nucleus] | several | - | NME1 | -
HMR_8472_REVNo1: (reversible) (No1) | CMP [nucleus] + dCTP [nucleus] + 2.1368e-06 prot_P30085 [extracellular] -> CDP [nucleus] + dCDP [nucleus] | several | - | CMPK1 | -
arm_HMR_7885_REV: (reversible) (arm) | ATP + CDP -> pmet_HMR_7885_REV | nucleus | - | NME1-NME2 or NME1 or NME2 | -
HMR_7885_REVNo1: (reversible) (No1) | 1.0522e-06 prot_P15531 [extracellular] + pmet_HMR_7885_REV [nucleus] -> ADP [nucleus] + CTP [nucleus] | several | - | NME1 | -
HMR_7885_REVNo2: (reversible) (No2) | 1.0522e-06 prot_P22392 [extracellular] + pmet_HMR_7885_REV [nucleus] -> ADP [nucleus] + CTP [nucleus] | several | - | NME2 | -
HMR_7891_REVNo2: (reversible) (No2) | 1.0522e-06 prot_P22392 [extracellular] + pmet_HMR_7891_REV [nucleus] -> ADP [nucleus] + dCTP [nucleus] | several | - | NME2 | -
HMR_8468_REVNo1: (reversible) (No1) | CMP [nucleus] + UTP [nucleus] + 2.1368e-06 prot_P30085 [extracellular] -> CDP [nucleus] + UDP [nucleus] | several | - | CMPK1 | -
HMR_7892_REVNo2: (reversible) (No2) | 1.0522e-06 prot_P22392 [extracellular] + pmet_HMR_7892_REV [nucleus] -> ADP [nucleus] + dATP [nucleus] | several | - | NME2 | -
HMR_7868_REVNo1: (reversible) (No1) | GTP [nucleus] + UMP [nucleus] + 1.4775e-06 prot_P30085 [extracellular] -> GDP [nucleus] + UDP [nucleus] | several | - | CMPK1 | -
HMR_7876_REVNo1: (reversible) (No1) | ATP [nucleus] + UMP [nucleus] + 1.4775e-06 prot_P30085 [extracellular] -> ADP [nucleus] + UDP [nucleus] | several | - | CMPK1 | -
HMR_7892No2: (No2) | 1.9841e-07 prot_P22392 [extracellular] + pmet_HMR_7892 [nucleus] -> ATP [nucleus] + dADP [nucleus] | several | - | NME2 | -
HMR_7891No2: (No2) | 1.9841e-07 prot_P22392 [extracellular] + pmet_HMR_7891 [nucleus] -> ATP [nucleus] + dCDP [nucleus] | several | - | NME2 | -
arm_HMR_7888_REV: (reversible) (arm) | ATP + dGDP -> pmet_HMR_7888_REV | nucleus | - | NME1-NME2 or NME1 or NME2 | -
HMR_7888_REVNo1: (reversible) (No1) | 1.0522e-06 prot_P15531 [extracellular] + pmet_HMR_7888_REV [nucleus] -> ADP [nucleus] + dGTP [nucleus] | several | - | NME1 | -
HMR_8449_REVNo1: (reversible) (No1) | CMP [nucleus] + dGTP [nucleus] + 2.1368e-06 prot_P30085 [extracellular] -> CDP [nucleus] + dGDP [nucleus] | several | - | CMPK1 | -
HMR_7888_REVNo2: (reversible) (No2) | 1.0522e-06 prot_P22392 [extracellular] + pmet_HMR_7888_REV [nucleus] -> ADP [nucleus] + dGTP [nucleus] | several | - | NME2 | -
HMR_7888No2: (No2) | 1.9841e-07 prot_P22392 [extracellular] + pmet_HMR_7888 [nucleus] -> ATP [nucleus] + dGDP [nucleus] | several | - | NME2 | -
HMR_7885No2: (No2) | 1.213e-06 prot_P22392 [extracellular] + pmet_HMR_7885 [nucleus] -> ATP [nucleus] + CDP [nucleus] | several | - | NME2 | -
HMR_7867No1: (No1) | GDP [cytosol] + UDP [cytosol] + 7.3099e-06 prot_P30085 [extracellular] -> GTP [cytosol] + UMP [cytosol] | several | - | CMPK1 | -
HMR_7868No1: (No1) | GDP [nucleus] + UDP [nucleus] + 7.3099e-06 prot_P30085 [extracellular] -> GTP [nucleus] + UMP [nucleus] | several | - | CMPK1 | -
HMR_7875No1: (No1) | ADP [mitochondria] + UDP [mitochondria] + 1.4775e-06 prot_Q5EBM0 [extracellular] -> ATP [mitochondria] + UMP [mitochondria] | several | - | CMPK2 | -
arm_HMR_7717: (arm) | H2O + UMP -> pmet_HMR_7717 | mitochondria | - | NT5C2 or NT5C3A or NT5C or NT5E or NT5C3B or NT5M | -
HMR_7717No1: (No1) | 9.6117e-07 prot_P49902 [extracellular] + pmet_HMR_7717 [mitochondria] -> Pi [mitochondria] + uridine [mitochondria] | several | - | NT5C2 | -
HMR_7717No2: (No2) | 9.6117e-07 prot_Q9H0P0 [extracellular] + pmet_HMR_7717 [mitochondria] -> Pi [mitochondria] + uridine [mitochondria] | several | - | NT5C3A | -
HMR_7717No3: (No3) | 2.8607e-07 prot_Q8TCD5 [extracellular] + pmet_HMR_7717 [mitochondria] -> Pi [mitochondria] + uridine [mitochondria] | several | - | NT5C | -
HMR_7717No4: (No4) | 9.6117e-07 prot_P21589 [extracellular] + pmet_HMR_7717 [mitochondria] -> Pi [mitochondria] + uridine [mitochondria] | several | - | NT5E | -
HMR_7717No5: (No5) | 9.6117e-07 prot_Q969T7 [extracellular] + pmet_HMR_7717 [mitochondria] -> Pi [mitochondria] + uridine [mitochondria] | several | - | NT5C3B | -
HMR_7717No6: (No6) | 2.8607e-07 prot_Q9NPB1 [extracellular] + pmet_HMR_7717 [mitochondria] -> Pi [mitochondria] + uridine [mitochondria] | several | - | NT5M | -
HMR_7875_REVNo1: (reversible) (No1) | ATP [mitochondria] + UMP [mitochondria] + 1.4775e-06 prot_Q5EBM0 [extracellular] -> ADP [mitochondria] + UDP [mitochondria] | several | - | CMPK2 | -
HMR_7876No1: (No1) | ADP [nucleus] + UDP [nucleus] + 1.4775e-06 prot_P30085 [extracellular] -> ATP [nucleus] + UMP [nucleus] | several | - | CMPK1 | -
arm_HMR_7882: (arm) | ADP + GTP -> pmet_HMR_7882 | nucleus | - | NME1-NME2 or NME1 or NME2 | -
HMR_7882No1: (No1) | 5.623e-06 prot_P15531 [extracellular] + pmet_HMR_7882 [nucleus] -> ATP [nucleus] + GDP [nucleus] | several | - | NME1 | -
HMR_7882No2: (No2) | 5.623e-06 prot_P22392 [extracellular] + pmet_HMR_7882 [nucleus] -> ATP [nucleus] + GDP [nucleus] | several | - | NME2 | -
arm_HMR_8083: (arm) | cGMP + H2O -> pmet_HMR_8083 | nucleus | - | PDE4A or PDE8A or ENSG00000112541 or PDE4D or PDE6B or IL18BP or PDE5A or PDE1C or PDE6D or PDE4B or PDE7A | -
HMR_8083No1: (No1) | 0.00023343 prot_P27815 [extracellular] + pmet_HMR_8083 [nucleus] -> GMP [nucleus] + H+ [nucleus] | several | - | PDE4A | -
HMR_8083No2: (No2) | 0.00023343 prot_O60658 [extracellular] + pmet_HMR_8083 [nucleus] -> GMP [nucleus] + H+ [nucleus] | several | - | PDE8A | -
HMR_8083No3: (No3) | 0.00012626 prot_Q9Y233 [extracellular] + pmet_HMR_8083 [nucleus] -> GMP [nucleus] + H+ [nucleus] | several | - | ENSG00000112541 | -
HMR_8083No4: (No4) | 0.00023343 prot_Q08499 [extracellular] + pmet_HMR_8083 [nucleus] -> GMP [nucleus] + H+ [nucleus] | several | - | PDE4D | -
HMR_8083No5: (No5) | 0.00012626 prot_P35913 [extracellular] + pmet_HMR_8083 [nucleus] -> GMP [nucleus] + H+ [nucleus] | several | - | PDE6B | -
HMR_8083No6: (No6) | 0.00012626 prot_O95998 [extracellular] + pmet_HMR_8083 [nucleus] -> GMP [nucleus] + H+ [nucleus] | several | - | IL18BP | -
HMR_8083No7: (No7) | 0.00012626 prot_O76074 [extracellular] + pmet_HMR_8083 [nucleus] -> GMP [nucleus] + H+ [nucleus] | several | - | PDE5A | -
HMR_8083No8: (No8) | 4.1646e-07 prot_Q14123 [extracellular] + pmet_HMR_8083 [nucleus] -> GMP [nucleus] + H+ [nucleus] | several | - | PDE1C | -
HMR_8083No9: (No9) | 0.00012626 prot_O43924 [extracellular] + pmet_HMR_8083 [nucleus] -> GMP [nucleus] + H+ [nucleus] | several | - | PDE6D | -
HMR_8083No10: (No10) | 0.00023343 prot_Q07343 [extracellular] + pmet_HMR_8083 [nucleus] -> GMP [nucleus] + H+ [nucleus] | several | - | PDE4B | -
HMR_8083No11: (No11) | 0.00023343 prot_Q13946 [extracellular] + pmet_HMR_8083 [nucleus] -> GMP [nucleus] + H+ [nucleus] | several | - | PDE7A | -
arm_HMR_8085: (arm) | cGMP + H2O -> pmet_HMR_8085 | Golgi apparatus | - | PDE4A or PDE8A or ENSG00000112541 or PDE4D or PDE6B or IL18BP or PDE5A or PDE1C or PDE6D or PDE4B or PDE7A | -
HMR_8085No1: (No1) | 0.00023343 prot_P27815 [extracellular] + pmet_HMR_8085 [Golgi apparatus] -> GMP [Golgi apparatus] + H+ [Golgi apparatus] | several | - | PDE4A | -
HMR_8085No2: (No2) | 0.00023343 prot_O60658 [extracellular] + pmet_HMR_8085 [Golgi apparatus] -> GMP [Golgi apparatus] + H+ [Golgi apparatus] | several | - | PDE8A | -
HMR_8085No3: (No3) | 0.00012626 prot_Q9Y233 [extracellular] + pmet_HMR_8085 [Golgi apparatus] -> GMP [Golgi apparatus] + H+ [Golgi apparatus] | several | - | ENSG00000112541 | -
HMR_8085No4: (No4) | 0.00023343 prot_Q08499 [extracellular] + pmet_HMR_8085 [Golgi apparatus] -> GMP [Golgi apparatus] + H+ [Golgi apparatus] | several | - | PDE4D | -
HMR_8085No5: (No5) | 0.00012626 prot_P35913 [extracellular] + pmet_HMR_8085 [Golgi apparatus] -> GMP [Golgi apparatus] + H+ [Golgi apparatus] | several | - | PDE6B | -
HMR_8085No6: (No6) | 0.00012626 prot_O95998 [extracellular] + pmet_HMR_8085 [Golgi apparatus] -> GMP [Golgi apparatus] + H+ [Golgi apparatus] | several | - | IL18BP | -
HMR_8085No7: (No7) | 0.00012626 prot_O76074 [extracellular] + pmet_HMR_8085 [Golgi apparatus] -> GMP [Golgi apparatus] + H+ [Golgi apparatus] | several | - | PDE5A | -
HMR_8085No8: (No8) | 4.1646e-07 prot_Q14123 [extracellular] + pmet_HMR_8085 [Golgi apparatus] -> GMP [Golgi apparatus] + H+ [Golgi apparatus] | several | - | PDE1C | -
HMR_8085No9: (No9) | 0.00012626 prot_O43924 [extracellular] + pmet_HMR_8085 [Golgi apparatus] -> GMP [Golgi apparatus] + H+ [Golgi apparatus] | several | - | PDE6D | -
HMR_8085No10: (No10) | 0.00023343 prot_Q07343 [extracellular] + pmet_HMR_8085 [Golgi apparatus] -> GMP [Golgi apparatus] + H+ [Golgi apparatus] | several | - | PDE4B | -
HMR_8085No11: (No11) | 0.00023343 prot_Q13946 [extracellular] + pmet_HMR_8085 [Golgi apparatus] -> GMP [Golgi apparatus] + H+ [Golgi apparatus] | several | - | PDE7A | -
arm_HMR_8087: (arm) | cAMP + H2O -> pmet_HMR_8087 | Golgi apparatus | - | PDE4A or PDE8A or ENSG00000112541 or PDE4D or PDE6B or IL18BP or PDE5A or PDE1C or PDE6D or PDE4B or PDE7A | -
HMR_8087No1: (No1) | 4.1459e-05 prot_P27815 [extracellular] + pmet_HMR_8087 [Golgi apparatus] -> AMP [Golgi apparatus] + H+ [Golgi apparatus] | several | - | PDE4A | -
HMR_8087No2: (No2) | 4.1459e-05 prot_O60658 [extracellular] + pmet_HMR_8087 [Golgi apparatus] -> AMP [Golgi apparatus] + H+ [Golgi apparatus] | several | - | PDE8A | -
HMR_8087No3: (No3) | 4.8991e-07 prot_Q9Y233 [extracellular] + pmet_HMR_8087 [Golgi apparatus] -> AMP [Golgi apparatus] + H+ [Golgi apparatus] | several | - | ENSG00000112541 | -
HMR_8087No4: (No4) | 4.1459e-05 prot_Q08499 [extracellular] + pmet_HMR_8087 [Golgi apparatus] -> AMP [Golgi apparatus] + H+ [Golgi apparatus] | several | - | PDE4D | -
HMR_8087No5: (No5) | 6.3131e-08 prot_P35913 [extracellular] + pmet_HMR_8087 [Golgi apparatus] -> AMP [Golgi apparatus] + H+ [Golgi apparatus] | several | - | PDE6B | -
HMR_8087No6: (No6) | 4.1459e-05 prot_O95998 [extracellular] + pmet_HMR_8087 [Golgi apparatus] -> AMP [Golgi apparatus] + H+ [Golgi apparatus] | several | - | IL18BP | -
HMR_8087No7: (No7) | 6.3131e-08 prot_O76074 [extracellular] + pmet_HMR_8087 [Golgi apparatus] -> AMP [Golgi apparatus] + H+ [Golgi apparatus] | several | - | PDE5A | -
HMR_8087No8: (No8) | 4.8991e-07 prot_Q14123 [extracellular] + pmet_HMR_8087 [Golgi apparatus] -> AMP [Golgi apparatus] + H+ [Golgi apparatus] | several | - | PDE1C | -
HMR_8087No9: (No9) | 4.1459e-05 prot_O43924 [extracellular] + pmet_HMR_8087 [Golgi apparatus] -> AMP [Golgi apparatus] + H+ [Golgi apparatus] | several | - | PDE6D | -
HMR_8087No10: (No10) | 4.1459e-05 prot_Q07343 [extracellular] + pmet_HMR_8087 [Golgi apparatus] -> AMP [Golgi apparatus] + H+ [Golgi apparatus] | several | - | PDE4B | -
HMR_8087No11: (No11) | 4.1459e-05 prot_Q13946 [extracellular] + pmet_HMR_8087 [Golgi apparatus] -> AMP [Golgi apparatus] + H+ [Golgi apparatus] | several | - | PDE7A | -
arm_HMR_8443: (arm) | ADP-glucose + H2O -> pmet_HMR_8443 | cytosol | - | NUDT5 or ADPRM or NUDT9 | -
HMR_8443No1: (No1) | 1.9984e-06 prot_Q9UKK9 [extracellular] + pmet_HMR_8443 [cytosol] -> AMP [cytosol] + glucose-1-phosphate [cytosol] + 2 H+ [cytosol] | several | - | NUDT5 | -
HMR_8443No2: (No2) | 1.298e-06 prot_Q3LIE5 [extracellular] + pmet_HMR_8443 [cytosol] -> AMP [cytosol] + glucose-1-phosphate [cytosol] + 2 H+ [cytosol] | several | - | ADPRM | -
HMR_8443No3: (No3) | 3.0525e-05 prot_Q9BW91 [extracellular] + pmet_HMR_8443 [cytosol] -> AMP [cytosol] + glucose-1-phosphate [cytosol] + 2 H+ [cytosol] | several | - | NUDT9 | -
arm_HMR_8444: (arm) | ADP-mannose + H2O -> pmet_HMR_8444 | cytosol | - | NUDT5 or ADPRM or NUDT9 | -
HMR_8444No1: (No1) | 2.8345e-06 prot_Q9UKK9 [extracellular] + pmet_HMR_8444 [cytosol] -> AMP [cytosol] + 2 H+ [cytosol] + mannose-1-phosphate [cytosol] | several | - | NUDT5 | -
HMR_8444No2: (No2) | 1.1574e-06 prot_Q3LIE5 [extracellular] + pmet_HMR_8444 [cytosol] -> AMP [cytosol] + 2 H+ [cytosol] + mannose-1-phosphate [cytosol] | several | - | ADPRM | -
HMR_8444No3: (No3) | 4.6296e-06 prot_Q9BW91 [extracellular] + pmet_HMR_8444 [cytosol] -> AMP [cytosol] + 2 H+ [cytosol] + mannose-1-phosphate [cytosol] | several | - | NUDT9 | -
HMR_8473No1: (No1) | deoxyadenosine + H2O + 1.5432e-06 prot_P00813 -> deoxyinosine + NH3 | extracellular | - | ADA | -
arm_HMR_8474: (arm) | ATP + 2 H2O -> pmet_HMR_8474 | extracellular | - | ENTPD1 or CANT1 or ENTPD5 or ENTPD4 or ENTPD6 | -
HMR_8474No1: (No1) | 3.23e-07 prot_P49961 + pmet_HMR_8474 -> AMP + 2 H+ + 2 Pi | extracellular | - | ENTPD1 | -
HMR_8474No2: (No2) | 1.1671e-06 prot_Q8WVQ1 + pmet_HMR_8474 -> AMP + 2 H+ + 2 Pi | extracellular | - | CANT1 | -
HMR_8474No3: (No3) | 7.2527e-08 prot_O75356 + pmet_HMR_8474 -> AMP + 2 H+ + 2 Pi | extracellular | - | ENTPD5 | -
HMR_8474No4: (No4) | 1.1671e-06 prot_Q9Y227 + pmet_HMR_8474 -> AMP + 2 H+ + 2 Pi | extracellular | - | ENTPD4 | -
HMR_8474No5: (No5) | 1.1671e-06 prot_O75354 + pmet_HMR_8474 -> AMP + 2 H+ + 2 Pi | extracellular | - | ENTPD6 | -
arm_HMR_8482: (arm) | H+ + NADPH + oxidized thioredoxin -> pmet_HMR_8482 | mitochondria | - | TXNRD2 or TXNRD3 or TXNRD1 | -
HMR_8482No1: (No1) | 8.3417e-06 prot_Q9NNW7 [extracellular] + pmet_HMR_8482 [mitochondria] -> NADP+ [mitochondria] + thioredoxin [mitochondria] | several | - | TXNRD2 | -
HMR_8482No2: (No2) | 8.3417e-06 prot_Q86VQ6 [extracellular] + pmet_HMR_8482 [mitochondria] -> NADP+ [mitochondria] + thioredoxin [mitochondria] | several | - | TXNRD3 | -
HMR_8482No3: (No3) | 8.3417e-06 prot_Q16881 [extracellular] + pmet_HMR_8482 [mitochondria] -> NADP+ [mitochondria] + thioredoxin [mitochondria] | several | - | TXNRD1 | -
arm_HMR_8485: (arm) | H2O + UDP -> pmet_HMR_8485 | Golgi apparatus | - | CANT1 or ENTPD4 or ENTPD6 | -
HMR_8485No1: (No1) | 1.1671e-06 prot_Q8WVQ1 [extracellular] + pmet_HMR_8485 [Golgi apparatus] -> H+ [Golgi apparatus] + Pi [Golgi apparatus] + UMP [Golgi apparatus] | several | - | CANT1 | -
HMR_8485No2: (No2) | 1.1671e-06 prot_Q9Y227 [extracellular] + pmet_HMR_8485 [Golgi apparatus] -> H+ [Golgi apparatus] + Pi [Golgi apparatus] + UMP [Golgi apparatus] | several | - | ENTPD4 | -
HMR_8485No3: (No3) | 1.1671e-06 prot_O75354 [extracellular] + pmet_HMR_8485 [Golgi apparatus] -> H+ [Golgi apparatus] + Pi [Golgi apparatus] + UMP [Golgi apparatus] | several | - | ENTPD6 | -
arm_HMR_8487: (arm) | H2O + UMP -> pmet_HMR_8487 | extracellular | - | NT5C3A or NT5E | -
HMR_8487No1: (No1) | 9.6117e-07 prot_Q9H0P0 + pmet_HMR_8487 -> Pi + uridine | extracellular | - | NT5C3A | -
HMR_8487No2: (No2) | 9.6117e-07 prot_P21589 + pmet_HMR_8487 -> Pi + uridine | extracellular | - | NT5E | -
HMR_8488No1: (No1) | H2O [cytosol] + XTP [cytosol] + 4.2735e-07 prot_Q9BY32 [extracellular] -> H+ [cytosol] + PPi [cytosol] + xanthosine-5-phosphate [cytosol] | several | - | ITPA | -
HMR_8489No1: (No1) | H2O [cytosol] + ITP [cytosol] + 4.2735e-07 prot_Q9BY32 [extracellular] -> H+ [cytosol] + IMP [cytosol] + PPi [cytosol] | several | - | ITPA | -
HMR_3967_REVNo1: (reversible) (No1) | CMP [cytosol] + GTP [cytosol] + 2.1368e-06 prot_P30085 [extracellular] -> CDP [cytosol] + GDP [cytosol] | several | - | CMPK1 | -
HMR_4024_REVNo1: (reversible) (No1) | ATP [cytosol] + CMP [cytosol] + 2.1368e-06 prot_P30085 [extracellular] -> ADP [cytosol] + CDP [cytosol] | several | - | CMPK1 | -
HMR_4026_REVNo1: (reversible) (No1) | ATP [mitochondria] + CMP [mitochondria] + 2.1368e-06 prot_Q5EBM0 [extracellular] -> ADP [mitochondria] + CDP [mitochondria] | several | - | CMPK2 | -
HMR_4026No1: (No1) | ADP [mitochondria] + CDP [mitochondria] + 1.4775e-06 prot_Q5EBM0 [extracellular] -> ATP [mitochondria] + CMP [mitochondria] | several | - | CMPK2 | -
HMR_7800_REVNo1: (reversible) (No1) | AMP [cytosol] + GTP [cytosol] + 3.2978e-07 prot_Q9Y6K8 [extracellular] -> ADP [cytosol] + GDP [cytosol] | several | - | AK5 | -
HMR_7801_REVNo1: (reversible) (No1) | AMP [mitochondria] + GTP [mitochondria] + 2.3742e-06 prot_Q9UIJ7 [extracellular] -> ADP [mitochondria] + GDP [mitochondria] | several | - | AK3 | -
arm_HMR_7882_REV: (reversible) (arm) | ATP + GDP -> pmet_HMR_7882_REV | nucleus | - | NME1-NME2 or NME1 or NME2 | -
HMR_7882_REVNo1: (reversible) (No1) | 1.0522e-06 prot_P15531 [extracellular] + pmet_HMR_7882_REV [nucleus] -> ADP [nucleus] + GTP [nucleus] | several | - | NME1 | -
HMR_7882_REVNo2: (reversible) (No2) | 1.0522e-06 prot_P22392 [extracellular] + pmet_HMR_7882_REV [nucleus] -> ADP [nucleus] + GTP [nucleus] | several | - | NME2 | -
arm_HMR_7883_REV: (reversible) (arm) | ATP + UDP -> pmet_HMR_7883_REV | mitochondria | - | NME1-NME2 or NME3 or NME4 or NME5 or NME7 or AK9 or NME6 or NME1 or NME2 | -
HMR_7883_REVNo1: (reversible) (No1) | 1.0522e-06 prot_Q13232 [extracellular] + pmet_HMR_7883_REV [mitochondria] -> ADP [mitochondria] + UTP [mitochondria] | several | - | NME3 | -
arm_HMR_7883: (arm) | ADP + UTP -> pmet_HMR_7883 | mitochondria | - | NME1-NME2 or NME3 or NME4 or NME5 or NME7 or AK9 or NME6 or NME1 or NME2 | -
HMR_7883No1: (No1) | 1.9841e-07 prot_Q13232 [extracellular] + pmet_HMR_7883 [mitochondria] -> ATP [mitochondria] + UDP [mitochondria] | several | - | NME3 | -
HMR_7883No2: (No2) | 1.9841e-07 prot_O00746 [extracellular] + pmet_HMR_7883 [mitochondria] -> ATP [mitochondria] + UDP [mitochondria] | several | - | NME4 | -
HMR_7883No3: (No3) | 5.5556e-07 prot_P56597 [extracellular] + pmet_HMR_7883 [mitochondria] -> ATP [mitochondria] + UDP [mitochondria] | several | - | NME5 | -
HMR_7883No4: (No4) | 1.9841e-07 prot_Q9Y5B8 [extracellular] + pmet_HMR_7883 [mitochondria] -> ATP [mitochondria] + UDP [mitochondria] | several | - | NME7 | -
HMR_7883No5: (No5) | 5.5556e-07 prot_Q5TCS8 [extracellular] + pmet_HMR_7883 [mitochondria] -> ATP [mitochondria] + UDP [mitochondria] | several | - | AK9 | -
HMR_7883No6: (No6) | 1.9841e-07 prot_O75414 [extracellular] + pmet_HMR_7883 [mitochondria] -> ATP [mitochondria] + UDP [mitochondria] | several | - | NME6 | -
HMR_7883No7: (No7) | 1.9841e-07 prot_P15531 [extracellular] + pmet_HMR_7883 [mitochondria] -> ATP [mitochondria] + UDP [mitochondria] | several | - | NME1 | -
HMR_7883No8: (No8) | 1.9841e-07 prot_P22392 [extracellular] + pmet_HMR_7883 [mitochondria] -> ATP [mitochondria] + UDP [mitochondria] | several | - | NME2 | -
HMR_7883_REVNo2: (reversible) (No2) | 1.0522e-06 prot_O00746 [extracellular] + pmet_HMR_7883_REV [mitochondria] -> ADP [mitochondria] + UTP [mitochondria] | several | - | NME4 | -
HMR_7883_REVNo3: (reversible) (No3) | 1.0522e-06 prot_P56597 [extracellular] + pmet_HMR_7883_REV [mitochondria] -> ADP [mitochondria] + UTP [mitochondria] | several | - | NME5 | -
HMR_7883_REVNo4: (reversible) (No4) | 1.0522e-06 prot_Q9Y5B8 [extracellular] + pmet_HMR_7883_REV [mitochondria] -> ADP [mitochondria] + UTP [mitochondria] | several | - | NME7 | -
HMR_7883_REVNo5: (reversible) (No5) | 1.0522e-06 prot_Q5TCS8 [extracellular] + pmet_HMR_7883_REV [mitochondria] -> ADP [mitochondria] + UTP [mitochondria] | several | - | AK9 | -
HMR_7883_REVNo6: (reversible) (No6) | 1.0522e-06 prot_O75414 [extracellular] + pmet_HMR_7883_REV [mitochondria] -> ADP [mitochondria] + UTP [mitochondria] | several | - | NME6 | -
HMR_7883_REVNo7: (reversible) (No7) | 1.0522e-06 prot_P15531 [extracellular] + pmet_HMR_7883_REV [mitochondria] -> ADP [mitochondria] + UTP [mitochondria] | several | - | NME1 | -
HMR_7883_REVNo8: (reversible) (No8) | 1.0522e-06 prot_P22392 [extracellular] + pmet_HMR_7883_REV [mitochondria] -> ADP [mitochondria] + UTP [mitochondria] | several | - | NME2 | -
arm_HMR_7884_REV: (reversible) (arm) | ATP + UDP -> pmet_HMR_7884_REV | nucleus | - | NME1-NME2 or NME1 or NME2 | -
HMR_7884_REVNo1: (reversible) (No1) | 1.0522e-06 prot_P15531 [extracellular] + pmet_HMR_7884_REV [nucleus] -> ADP [nucleus] + UTP [nucleus] | several | - | NME1 | -
HMR_7884_REVNo2: (reversible) (No2) | 1.0522e-06 prot_P22392 [extracellular] + pmet_HMR_7884_REV [nucleus] -> ADP [nucleus] + UTP [nucleus] | several | - | NME2 | -
HMR_8458_REVNo1: (reversible) (No1) | ATP [nucleus] + CMP [nucleus] + 2.1368e-06 prot_P30085 [extracellular] -> ADP [nucleus] + CDP [nucleus] | several | - | CMPK1 | -
HMR_8464_REVNo1: (reversible) (No1) | CMP [nucleus] + GTP [nucleus] + 2.1368e-06 prot_P30085 [extracellular] -> CDP [nucleus] + GDP [nucleus] | several | - | CMPK1 | -
HMR_4640No1: (No1) | ATP [mitochondria] + dUMP [mitochondria] + 5.787e-05 prot_P23919 [extracellular] -> ADP [mitochondria] + dUDP [mitochondria] | several | - | DTYMK | -
HMR_4641No1: (No1) | ATP [cytosol] + deoxyuridine [cytosol] + 5.2411e-05 prot_P04183 [extracellular] -> ADP [cytosol] + dUMP [cytosol] + H+ [cytosol] | several | - | TK1 | -
HMR_4680No1: (No1) | 2-deoxy-D-ribose-1-phosphate [cytosol] + uracil [cytosol] + 6.5591e-05 prot_Q16831 [extracellular] -> deoxyuridine [cytosol] + Pi [cytosol] | several | - | UPP1 | -
HMR_4680_REVNo1: (reversible) (No1) | deoxyuridine [cytosol] + Pi [cytosol] + 6.5591e-05 prot_Q16831 [extracellular] -> 2-deoxy-D-ribose-1-phosphate [cytosol] + uracil [cytosol] | several | - | UPP1 | -
HMR_6625No1: (No1) | ATP [mitochondria] + deoxyuridine [mitochondria] + 5.2411e-05 prot_O00142 [extracellular] -> ADP [mitochondria] + dUMP [mitochondria] + H+ [mitochondria] | several | - | TK2 | -
arm_HMR_6626: (arm) | dUMP + H2O -> pmet_HMR_6626 | mitochondria | - | NT5C or NT5M | -
HMR_6626No1: (No1) | 2.8607e-07 prot_Q8TCD5 [extracellular] + pmet_HMR_6626 [mitochondria] -> deoxyuridine [mitochondria] + Pi [mitochondria] | several | - | NT5C | -
HMR_6626No2: (No2) | 2.8607e-07 prot_Q9NPB1 [extracellular] + pmet_HMR_6626 [mitochondria] -> deoxyuridine [mitochondria] + Pi [mitochondria] | several | - | NT5M | -
arm_HMR_7878: (arm) | ADP + dITP -> pmet_HMR_7878 | cytosol | - | NME1-NME2 or NME3 or NME4 or NME5 or NME7 or NME6 or NME1 or NME2 | -
HMR_7878No1: (No1) | 1.9841e-07 prot_Q13232 [extracellular] + pmet_HMR_7878 [cytosol] -> ATP [cytosol] + dIDP [cytosol] | several | - | NME3 | -
arm_HMR_7878_REV: (reversible) (arm) | ATP + dIDP -> pmet_HMR_7878_REV | cytosol | - | NME1-NME2 or NME3 or NME4 or NME5 or NME7 or NME6 or NME1 or NME2 | -
HMR_7878_REVNo1: (reversible) (No1) | 1.0522e-06 prot_Q13232 [extracellular] + pmet_HMR_7878_REV [cytosol] -> ADP [cytosol] + dITP [cytosol] | several | - | NME3 | -
HMR_7879No1: (No1) | dITP [cytosol] + H2O [cytosol] + 4.2735e-07 prot_Q9BY32 [extracellular] -> dIMP [cytosol] + H+ [cytosol] + PPi [cytosol] | several | - | ITPA | -
HMR_7880No1: (No1) | dIMP [cytosol] + H2O [cytosol] + 2.8607e-07 prot_Q8TCD5 [extracellular] -> deoxyinosine [cytosol] + Pi [cytosol] | several | - | NT5C | -
HMR_7878_REVNo2: (reversible) (No2) | 1.0522e-06 prot_O00746 [extracellular] + pmet_HMR_7878_REV [cytosol] -> ADP [cytosol] + dITP [cytosol] | several | - | NME4 | -
HMR_7878_REVNo3: (reversible) (No3) | 1.0522e-06 prot_P56597 [extracellular] + pmet_HMR_7878_REV [cytosol] -> ADP [cytosol] + dITP [cytosol] | several | - | NME5 | -
HMR_7878_REVNo4: (reversible) (No4) | 1.0522e-06 prot_Q9Y5B8 [extracellular] + pmet_HMR_7878_REV [cytosol] -> ADP [cytosol] + dITP [cytosol] | several | - | NME7 | -
HMR_7878_REVNo5: (reversible) (No5) | 1.0522e-06 prot_O75414 [extracellular] + pmet_HMR_7878_REV [cytosol] -> ADP [cytosol] + dITP [cytosol] | several | - | NME6 | -
HMR_7878_REVNo6: (reversible) (No6) | 1.0522e-06 prot_P15531 [extracellular] + pmet_HMR_7878_REV [cytosol] -> ADP [cytosol] + dITP [cytosol] | several | - | NME1 | -
HMR_7878_REVNo7: (reversible) (No7) | 1.0522e-06 prot_P22392 [extracellular] + pmet_HMR_7878_REV [cytosol] -> ADP [cytosol] + dITP [cytosol] | several | - | NME2 | -
HMR_7878No2: (No2) | 1.9841e-07 prot_O00746 [extracellular] + pmet_HMR_7878 [cytosol] -> ATP [cytosol] + dIDP [cytosol] | several | - | NME4 | -
HMR_7878No3: (No3) | 1.9841e-07 prot_P56597 [extracellular] + pmet_HMR_7878 [cytosol] -> ATP [cytosol] + dIDP [cytosol] | several | - | NME5 | -
HMR_7878No4: (No4) | 1.9841e-07 prot_Q9Y5B8 [extracellular] + pmet_HMR_7878 [cytosol] -> ATP [cytosol] + dIDP [cytosol] | several | - | NME7 | -
HMR_7878No5: (No5) | 1.9841e-07 prot_O75414 [extracellular] + pmet_HMR_7878 [cytosol] -> ATP [cytosol] + dIDP [cytosol] | several | - | NME6 | -
HMR_7878No6: (No6) | 1.9841e-07 prot_P15531 [extracellular] + pmet_HMR_7878 [cytosol] -> ATP [cytosol] + dIDP [cytosol] | several | - | NME1 | -
HMR_7878No7: (No7) | 1.9841e-07 prot_P22392 [extracellular] + pmet_HMR_7878 [cytosol] -> ATP [cytosol] + dIDP [cytosol] | several | - | NME2 | -
arm_HMR_7881: (arm) | ADP + dITP -> pmet_HMR_7881 | nucleus | - | NME1-NME2 or NME1 or NME2 | -
HMR_7881No1: (No1) | 1.9841e-07 prot_P15531 [extracellular] + pmet_HMR_7881 [nucleus] -> ATP [nucleus] + dIDP [nucleus] | several | - | NME1 | -
arm_HMR_7881_REV: (reversible) (arm) | ATP + dIDP -> pmet_HMR_7881_REV | nucleus | - | NME1-NME2 or NME1 or NME2 | -
HMR_7881_REVNo1: (reversible) (No1) | 1.0522e-06 prot_P15531 [extracellular] + pmet_HMR_7881_REV [nucleus] -> ADP [nucleus] + dITP [nucleus] | several | - | NME1 | -
HMR_7881_REVNo2: (reversible) (No2) | 1.0522e-06 prot_P22392 [extracellular] + pmet_HMR_7881_REV [nucleus] -> ADP [nucleus] + dITP [nucleus] | several | - | NME2 | -
HMR_7881No2: (No2) | 1.9841e-07 prot_P22392 [extracellular] + pmet_HMR_7881 [nucleus] -> ATP [nucleus] + dIDP [nucleus] | several | - | NME2 | -
arm_HMR_7886: (arm) | ADP + dTTP -> pmet_HMR_7886 | mitochondria | - | NME1-NME2 or NME3 or NME4 or NME5 or NME7 or AK9 or NME6 or NME1 or NME2 | -
HMR_7886No1: (No1) | 1.9841e-07 prot_Q13232 [extracellular] + pmet_HMR_7886 [mitochondria] -> ATP [mitochondria] + dTDP [mitochondria] | several | - | NME3 | -
arm_HMR_7886_REV: (reversible) (arm) | ATP + dTDP -> pmet_HMR_7886_REV | mitochondria | - | NME1-NME2 or NME3 or NME4 or NME5 or NME7 or AK9 or NME6 or NME1 or NME2 | -
HMR_7886_REVNo1: (reversible) (No1) | 2.0886e-05 prot_Q13232 [extracellular] + pmet_HMR_7886_REV [mitochondria] -> ADP [mitochondria] + dTTP [mitochondria] | several | - | NME3 | -
HMR_7886_REVNo2: (reversible) (No2) | 2.0886e-05 prot_O00746 [extracellular] + pmet_HMR_7886_REV [mitochondria] -> ADP [mitochondria] + dTTP [mitochondria] | several | - | NME4 | -
HMR_7886_REVNo3: (reversible) (No3) | 2.0886e-05 prot_P56597 [extracellular] + pmet_HMR_7886_REV [mitochondria] -> ADP [mitochondria] + dTTP [mitochondria] | several | - | NME5 | -
HMR_7886_REVNo4: (reversible) (No4) | 2.0886e-05 prot_Q9Y5B8 [extracellular] + pmet_HMR_7886_REV [mitochondria] -> ADP [mitochondria] + dTTP [mitochondria] | several | - | NME7 | -
HMR_7886_REVNo5: (reversible) (No5) | 2.0886e-05 prot_Q5TCS8 [extracellular] + pmet_HMR_7886_REV [mitochondria] -> ADP [mitochondria] + dTTP [mitochondria] | several | - | AK9 | -
HMR_7886_REVNo6: (reversible) (No6) | 2.0886e-05 prot_O75414 [extracellular] + pmet_HMR_7886_REV [mitochondria] -> ADP [mitochondria] + dTTP [mitochondria] | several | - | NME6 | -
HMR_7886_REVNo7: (reversible) (No7) | 2.0886e-05 prot_P15531 [extracellular] + pmet_HMR_7886_REV [mitochondria] -> ADP [mitochondria] + dTTP [mitochondria] | several | - | NME1 | -
HMR_7886_REVNo8: (reversible) (No8) | 2.0886e-05 prot_P22392 [extracellular] + pmet_HMR_7886_REV [mitochondria] -> ADP [mitochondria] + dTTP [mitochondria] | several | - | NME2 | -
HMR_7886No2: (No2) | 1.9841e-07 prot_O00746 [extracellular] + pmet_HMR_7886 [mitochondria] -> ATP [mitochondria] + dTDP [mitochondria] | several | - | NME4 | -
HMR_7886No3: (No3) | 5.5556e-07 prot_P56597 [extracellular] + pmet_HMR_7886 [mitochondria] -> ATP [mitochondria] + dTDP [mitochondria] | several | - | NME5 | -
HMR_7886No4: (No4) | 1.9841e-07 prot_Q9Y5B8 [extracellular] + pmet_HMR_7886 [mitochondria] -> ATP [mitochondria] + dTDP [mitochondria] | several | - | NME7 | -
HMR_7886No5: (No5) | 5.5556e-07 prot_Q5TCS8 [extracellular] + pmet_HMR_7886 [mitochondria] -> ATP [mitochondria] + dTDP [mitochondria] | several | - | AK9 | -
HMR_7886No6: (No6) | 1.9841e-07 prot_O75414 [extracellular] + pmet_HMR_7886 [mitochondria] -> ATP [mitochondria] + dTDP [mitochondria] | several | - | NME6 | -
HMR_7886No7: (No7) | 1.9841e-07 prot_P15531 [extracellular] + pmet_HMR_7886 [mitochondria] -> ATP [mitochondria] + dTDP [mitochondria] | several | - | NME1 | -
HMR_7886No8: (No8) | 1.9841e-07 prot_P22392 [extracellular] + pmet_HMR_7886 [mitochondria] -> ATP [mitochondria] + dTDP [mitochondria] | several | - | NME2 | -
arm_HMR_7887: (arm) | ADP + dTTP -> pmet_HMR_7887 | nucleus | - | NME1-NME2 or NME1 or NME2 | -
HMR_7887No1: (No1) | 1.9841e-07 prot_P15531 [extracellular] + pmet_HMR_7887 [nucleus] -> ATP [nucleus] + dTDP [nucleus] | several | - | NME1 | -
arm_HMR_7887_REV: (reversible) (arm) | ATP + dTDP -> pmet_HMR_7887_REV | nucleus | - | NME1-NME2 or NME1 or NME2 | -
HMR_7887_REVNo1: (reversible) (No1) | 2.0886e-05 prot_P15531 [extracellular] + pmet_HMR_7887_REV [nucleus] -> ADP [nucleus] + dTTP [nucleus] | several | - | NME1 | -
HMR_7887_REVNo2: (reversible) (No2) | 2.0886e-05 prot_P22392 [extracellular] + pmet_HMR_7887_REV [nucleus] -> ADP [nucleus] + dTTP [nucleus] | several | - | NME2 | -
HMR_7887No2: (No2) | 1.9841e-07 prot_P22392 [extracellular] + pmet_HMR_7887 [nucleus] -> ATP [nucleus] + dTDP [nucleus] | several | - | NME2 | -
arm_HMR_7889: (arm) | ADP + dUTP -> pmet_HMR_7889 | nucleus | - | NME1-NME2 or NME1 or NME2 | -
HMR_7889No1: (No1) | 1.9841e-07 prot_P15531 [extracellular] + pmet_HMR_7889 [nucleus] -> ATP [nucleus] + dUDP [nucleus] | several | - | NME1 | -
arm_HMR_7889_REV: (reversible) (arm) | ATP + dUDP -> pmet_HMR_7889_REV | nucleus | - | NME1-NME2 or NME1 or NME2 | -
HMR_7889_REVNo1: (reversible) (No1) | 1.0522e-06 prot_P15531 [extracellular] + pmet_HMR_7889_REV [nucleus] -> ADP [nucleus] + dUTP [nucleus] | several | - | NME1 | -
HMR_8483No1: (No1) | dUTP [nucleus] + H2O [nucleus] + 3.0292e-05 prot_P33316 [extracellular] -> dUMP [nucleus] + H+ [nucleus] + PPi [nucleus] | several | - | DUT | -
HMR_7889_REVNo2: (reversible) (No2) | 1.0522e-06 prot_P22392 [extracellular] + pmet_HMR_7889_REV [nucleus] -> ADP [nucleus] + dUTP [nucleus] | several | - | NME2 | -
HMR_7889No2: (No2) | 1.9841e-07 prot_P22392 [extracellular] + pmet_HMR_7889 [nucleus] -> ATP [nucleus] + dUDP [nucleus] | several | - | NME2 | -
arm_HMR_7890: (arm) | ADP + dCTP -> pmet_HMR_7890 | mitochondria | - | NME1-NME2 or NME3 or NME4 or NME5 or NME7 or AK9 or NME6 or NME1 or NME2 | -
HMR_7890No1: (No1) | 1.9841e-07 prot_Q13232 [extracellular] + pmet_HMR_7890 [mitochondria] -> ATP [mitochondria] + dCDP [mitochondria] | several | - | NME3 | -
arm_HMR_7890_REV: (reversible) (arm) | ATP + dCDP -> pmet_HMR_7890_REV | mitochondria | - | NME1-NME2 or NME3 or NME4 or NME5 or NME7 or AK9 or NME6 or NME1 or NME2 | -
HMR_7890_REVNo1: (reversible) (No1) | 1.0522e-06 prot_Q13232 [extracellular] + pmet_HMR_7890_REV [mitochondria] -> ADP [mitochondria] + dCTP [mitochondria] | several | - | NME3 | -
HMR_7890_REVNo2: (reversible) (No2) | 1.0522e-06 prot_O00746 [extracellular] + pmet_HMR_7890_REV [mitochondria] -> ADP [mitochondria] + dCTP [mitochondria] | several | - | NME4 | -
HMR_7890_REVNo3: (reversible) (No3) | 1.0522e-06 prot_P56597 [extracellular] + pmet_HMR_7890_REV [mitochondria] -> ADP [mitochondria] + dCTP [mitochondria] | several | - | NME5 | -
HMR_7890_REVNo4: (reversible) (No4) | 1.0522e-06 prot_Q9Y5B8 [extracellular] + pmet_HMR_7890_REV [mitochondria] -> ADP [mitochondria] + dCTP [mitochondria] | several | - | NME7 | -
HMR_7890_REVNo5: (reversible) (No5) | 1.0522e-06 prot_Q5TCS8 [extracellular] + pmet_HMR_7890_REV [mitochondria] -> ADP [mitochondria] + dCTP [mitochondria] | several | - | AK9 | -
HMR_7890_REVNo6: (reversible) (No6) | 1.0522e-06 prot_O75414 [extracellular] + pmet_HMR_7890_REV [mitochondria] -> ADP [mitochondria] + dCTP [mitochondria] | several | - | NME6 | -
HMR_7890_REVNo7: (reversible) (No7) | 1.0522e-06 prot_P15531 [extracellular] + pmet_HMR_7890_REV [mitochondria] -> ADP [mitochondria] + dCTP [mitochondria] | several | - | NME1 | -
HMR_7890_REVNo8: (reversible) (No8) | 1.0522e-06 prot_P22392 [extracellular] + pmet_HMR_7890_REV [mitochondria] -> ADP [mitochondria] + dCTP [mitochondria] | several | - | NME2 | -
HMR_7890No2: (No2) | 1.9841e-07 prot_O00746 [extracellular] + pmet_HMR_7890 [mitochondria] -> ATP [mitochondria] + dCDP [mitochondria] | several | - | NME4 | -
HMR_7890No3: (No3) | 5.5556e-07 prot_P56597 [extracellular] + pmet_HMR_7890 [mitochondria] -> ATP [mitochondria] + dCDP [mitochondria] | several | - | NME5 | -
HMR_7890No4: (No4) | 1.9841e-07 prot_Q9Y5B8 [extracellular] + pmet_HMR_7890 [mitochondria] -> ATP [mitochondria] + dCDP [mitochondria] | several | - | NME7 | -
HMR_7890No5: (No5) | 5.5556e-07 prot_Q5TCS8 [extracellular] + pmet_HMR_7890 [mitochondria] -> ATP [mitochondria] + dCDP [mitochondria] | several | - | AK9 | -
HMR_7890No6: (No6) | 1.9841e-07 prot_O75414 [extracellular] + pmet_HMR_7890 [mitochondria] -> ATP [mitochondria] + dCDP [mitochondria] | several | - | NME6 | -
HMR_7890No7: (No7) | 1.9841e-07 prot_P15531 [extracellular] + pmet_HMR_7890 [mitochondria] -> ATP [mitochondria] + dCDP [mitochondria] | several | - | NME1 | -
HMR_7890No8: (No8) | 1.9841e-07 prot_P22392 [extracellular] + pmet_HMR_7890 [mitochondria] -> ATP [mitochondria] + dCDP [mitochondria] | several | - | NME2 | -
arm_HMR_7893: (arm) | ADP + ITP -> pmet_HMR_7893 | nucleus | - | NME1-NME2 or NME1 or NME2 | -
HMR_7893No1: (No1) | 1.9841e-07 prot_P15531 [extracellular] + pmet_HMR_7893 [nucleus] -> ATP [nucleus] + IDP [nucleus] | several | - | NME1 | -
arm_HMR_7893_REV: (reversible) (arm) | ATP + IDP -> pmet_HMR_7893_REV | nucleus | - | NME1-NME2 or NME1 or NME2 | -
HMR_7893_REVNo1: (reversible) (No1) | 1.0522e-06 prot_P15531 [extracellular] + pmet_HMR_7893_REV [nucleus] -> ADP [nucleus] + ITP [nucleus] | several | - | NME1 | -
HMR_7893_REVNo2: (reversible) (No2) | 1.0522e-06 prot_P22392 [extracellular] + pmet_HMR_7893_REV [nucleus] -> ADP [nucleus] + ITP [nucleus] | several | - | NME2 | -
HMR_7893No2: (No2) | 1.9841e-07 prot_P22392 [extracellular] + pmet_HMR_7893 [nucleus] -> ATP [nucleus] + IDP [nucleus] | several | - | NME2 | -
HMR_8477No1: (No1) | ADP [mitochondria] + dCMP [mitochondria] + H+ [mitochondria] + 8.5208e-05 prot_P27707 [extracellular] -> ATP [mitochondria] + deoxycytidine [mitochondria] | several | - | DCK | -
HMR_8477_REVNo1: (reversible) (No1) | ATP [mitochondria] + deoxycytidine [mitochondria] + 0.00069444 prot_P27707 [extracellular] -> ADP [mitochondria] + dCMP [mitochondria] + H+ [mitochondria] | several | - | DCK | -
HMR_8486No1: (No1) | adenosine [cytosol] + Pi [cytosol] + 0.0001634 prot_P00491 [extracellular] -> adenine [cytosol] + ribose-1-phosphate [cytosol] | several | - | PNP | -
HMR_8486_REVNo1: (reversible) (No1) | adenine [cytosol] + ribose-1-phosphate [cytosol] + 2.5253e-06 prot_P00491 [extracellular] -> adenosine [cytosol] + Pi [cytosol] | several | - | PNP | -